One subsystem of AGORA2 Bifidobacterium dentium ATCC 27679, a genome-scale metabolic model of Bifidobacterium dentium ATCC 27679, version 2.01: 7 reactions and 1 gene.

1. Ferrochelatase, Cytosol
   Fe2+ + Protoporphyrin → 2 H+ + Protoheme  (cytosol)

2. glutamate-1-semialdehyde aminotransferase, EC 5.4.3.8
   L-Glutamate 1-semialdehyde ⇌ 5-Amino-4-oxopentanoate  (cytosol)

3. Porphobilinogen Synthase, EC 4.2.1.24
   2 5-Amino-4-oxopentanoate → 2 H2O + H+ + Porphobilinogen  (cytosol)

4. Hydroxymethylbilane Synthase, EC 2.5.1.61, 4.3.1.8
   H2O + 4 Porphobilinogen → Hydroxymethylbilane + 4 Ammonium  (cytosol)

5. Uroporphyrinogen-Iii Synthase, EC 4.2.1.75
   Hydroxymethylbilane → H2O + Uroporphyrinogen III  (cytosol)

6. Uroporphyrinogen Decarboxylase (Uroporphyrinogen Iii), EC 4.1.1.37
   4 H+ + Uroporphyrinogen III → 4 CO2 + Coproporphyrinogen III  (cytosol)

7. Coproporphyrinogen Oxidase (O2 Required), EC 1.3.3.3
   Coproporphyrinogen III + 2 H+ + O2 → 2 CO2 + 2 H2O + Protoporphyrinogen IX  (cytosol)
   Genes: HMPREF0168_RS03650

Subsystem: Heme synthesis